One subsystem of AGORA2 Mycobacterium abscessus 9808, a genome-scale metabolic model of Mycobacterium abscessus 9808, version 2.01: 6 reactions and 6 genes.
Reactions are grouped by the subsystem they have in other AGORA2 strains.

1. D-Fructose 1-Phosphate D-Glyceraldehyde-3-Phosphate-Lyase, EC 4.1.2.13
   D-Fructose 1-phosphate <-> Dihydroxyacetone phosphate + D-Glyceraldehyde  (cytoplasm)
   Genes: D498_RS0101385
   Rhea 30854; KEGG R02568; MetaNetX MNXR99460

2. Phosphomannomutase, EC 5.4.2.8
   D-Mannose 1-phosphate <-> D-Mannose 6-phosphate  (cytoplasm)
   Genes: D498_RS0120020
   Rhea 11143; KEGG R01818; MetaNetX MNXR101729

3. Mannose-6-Phosphate Isomerase, EC 5.3.1.8
   D-Mannose 6-phosphate <-> D-Fructose 6-phosphate  (cytoplasm)
   Genes: D498_RS0120010
   KEGG R01819; MetaNetX MNXR101382

4. D-Fructose-6-phosphate D-erythrose-4-phosphate-lyase, EC 4.1.2.22
   D-Fructose 6-phosphate + phosphate -> Acetyl phosphate + D-Erythrose 4-phosphate + H2O  (cytoplasm)
   Genes: D498_RS0117100
   MetaNetX MNXR84793

5. D-Sorbitol Dehydrogenase (D-Fructose Producing), EC 1.1.1.14, 1.1.1.15
   NAD+ + D-glucitol -> D-Fructose + H+ + NADH  (cytoplasm)
   Genes: D498_RS0107110
   KEGG R00875; MetaNetX MNXR104283

6. Hexokinase (D-Fructose:ATP), EC 2.7.1.1, 2.7.1.4
   ATP + D-Fructose -> ADP + D-Fructose 6-phosphate + H+  (cytoplasm)
   Genes: D498_RS0106245
   KEGG R00867; MetaNetX MNXR100614

Subsystem: Fructose and mannose metabolism